A KEGG organism pathway
Organism: Wolbachia endosymbiont of Drosophila innubila (Prokaryotes > Bacteria > Alphaproteobacteria > Wolbachia)
Derived from the reference map by orthology, which does not show that the pathway is active here.

[Genes]
* secY (J4T77_02965): preprotein translocase subunit SecY [K03076]
* secE (J4T77_00090): preprotein translocase subunit SecE [K03073]
* secG (J4T77_01310): preprotein translocase subunit SecG [K03075]
* secD (J4T77_00415): protein translocase subunit SecD [K03072]
* secF (J4T77_02625): protein translocase subunit SecF [K03074]
* yajC (J4T77_02365): preprotein translocase subunit YajC [K03210]
* yidC (J4T77_02615): membrane protein insertase YidC [K03217]
* secA (J4T77_01680): preprotein translocase subunit SecA [K03070; EC 7.4.2.8]
* secB (J4T77_00515): protein-export chaperone SecB [K03071]
* ffh (J4T77_04715): signal recognition particle protein [K03106; EC 3.6.5.4]
* ftsY (J4T77_04470): signal recognition particle-docking protein FtsY [K03110]
* J4T77_00750: twin-arginine translocase TatA/TatE family subunit [K03116]
* tatC (J4T77_01395): twin-arginine translocase subunit TatC [K03118]
* lepB (J4T77_04495): signal peptidase I [K03100; EC 3.4.21.89]
* lspA (J4T77_03855): signal peptidase II [K03101; EC 3.4.23.36]

Name of this pathway: Protein export - Wolbachia endosymbiont of Drosophila innubila
KEGG pathway weh03060
Class: Genetic Information Processing > Folding, sorting and degradation
